Arabinose Metabolism in Yarrowia lipolytica CLIB122
Subsystem of Kavšček2015 - Genome-scale metabolic model of Yarrowia lipolytica (iMK735) (27410/group-assingment-team-10), a genome-scale metabolic model of Yarrowia lipolytica CLIB122. It holds 3 reactions and 3 genes.

reaction | equation | compartment | EC | gene rule | PMID
ARAB1D1: D arabinose 1 dehydrogenase NAD | D Arabinose + NAD+ => D Arabinono 1 4 lactone + H + Nicotinamide adenine dinucleotide reduced | cytosol | 1.1.1.116 | YALI0F30811g | -
ARAB1D2: D arabinose 1 dehydrogenase NADP | D Arabinose + NADP+ => D Arabinono 1 4 lactone + H + Nicotinamide adenine dinucleotide phosphate reduced | cytosol | 1.1.1.117 | YALI0A15906g | -
ARABR: arabinose reductase | L Arabinose + H + Nicotinamide adenine dinucleotide phosphate reduced => L Arabinitol + NADP+ | cytosol | 1.1.1.21 | YALI0D07634g | -